One subsystem of AGORA 1.03 Streptococcus equinus ATCC 9812, a genome-scale metabolic model of Streptococcus equinus ATCC 9812: 80 reactions and 5 genes.

1. 3-oxoacyl-[acyl-carrier-protein] synthase (n-C10:0), EC 2.3.1.86
   H+ + Malonyl-[acyl-carrier protein] + Octanoyl-ACP (n-C8:0ACP) => 3-Oxodecanoyl-[acyl-carrier protein] + acyl carrier protein + CO2  (cytosol)
   Genes: 525379.3.peg.1513 and 525379.3.peg.1518

2. 3-oxoacyl-[acyl-carrier-protein] reductase (n-C10:0), EC 1.1.1.100, 2.3.1.-, 2.3.1.85
   3-Oxodecanoyl-[acyl-carrier protein] + H+ + NADPH <=> (R)-3-Hydroxydecanoyl-[acyl-carrier protein] + NADP+  (cytosol)
   Genes: 525379.3.peg.1514 or 525379.3.peg.613

3. 3-hydroxyacyl-[acyl-carrier-protein] dehydratase (n-C10:0), EC 2.3.1.-, 2.3.1.85, 2.3.1.86
   (R)-3-Hydroxydecanoyl-[acyl-carrier protein] => H2O + trans-Dec-2-enoyl-[acyl-carrier protein]  (cytosol)
   Genes: 525379.3.peg.1511

4. acyl-[acyl-carrier-protein] synthetase  (n-C12:0), EC 6.2.1.
   acyl carrier protein + ATP + laurate => AMP + Dodecanoyl-ACP (n-C12:0ACP) + Diphosphate  (cytosol)

5. 3-oxoacyl-[acyl-carrier-protein] synthase (n-C14:0), EC 2.3.1.86
   Dodecanoyl-ACP (n-C12:0ACP) + H+ + Malonyl-[acyl-carrier protein] => 3-Oxotetradecanoyl-[acyl-carrier protein] + acyl carrier protein + CO2  (cytosol)
   Genes: 525379.3.peg.1513 and 525379.3.peg.1518

6. 3-oxoacyl-[acyl-carrier-protein] reductase (n-C14:0), EC 1.1.1.100, 2.3.1.-, 2.3.1.85
   3-Oxotetradecanoyl-[acyl-carrier protein] + H+ + NADPH <=> (R)-3-Hydroxytetradecanoyl-[acyl-carrier protein] + NADP+  (cytosol)
   Genes: 525379.3.peg.1514 or 525379.3.peg.613

7. 3-hydroxyacyl-[acyl-carrier-protein] dehydratase (n-C14:0), EC 2.3.1.-, 2.3.1.85, 2.3.1.86
   (R)-3-Hydroxytetradecanoyl-[acyl-carrier protein] => H2O + trans-Tetradec-2-enoyl-[acyl-carrier protein]  (cytosol)
   Genes: 525379.3.peg.1511

8. 10-methyl-undecanoyl-ACPmalonyl-[acyl-carrier-protein] C-acyltransferase (decarboxylating)
   10-methyl-undecanoyl-ACP + H+ + Malonyl-[acyl-carrier protein] => 12-methyl-3-oxo-tridecanoyl-ACP + acyl carrier protein + CO2  (cytosol)
   Genes: 525379.3.peg.1513 and 525379.3.peg.1518

9. 12-methyl-3-oxo-tridecanoyl-ACPNADP+ oxidoreductase
   12-methyl-3-oxo-tridecanoyl-ACP + H+ + NADPH <=> 12-methyl-3-hydroxy-tridecanoyl-ACP + NADP+  (cytosol)
   Genes: 525379.3.peg.1514 or 525379.3.peg.613

10. 12-methyl-3-hydroxy-tridecanoyl-ACP hydro-lyase
   12-methyl-3-hydroxy-tridecanoyl-ACP => 12-methyl-trans-tridec-2-enoyl-ACP + H2O  (cytosol)
   Genes: 525379.3.peg.1511

11. 10-methyl-dodecanoyl-ACPmalonyl-[acyl-carrier-protein] C-acyltransferase (decarboxylating)
   10-methyl-dodecanoyl-ACP + H+ + Malonyl-[acyl-carrier protein] => 12-methyl-3-oxo-tetra-decanoyl-ACP + acyl carrier protein + CO2  (cytosol)
   Genes: 525379.3.peg.1513 and 525379.3.peg.1518

12. 12-methyl-3-oxo-tetra-decanoyl-ACPNADP+ oxidoreductase
   12-methyl-3-oxo-tetra-decanoyl-ACP + H+ + NADPH <=> 12-methyl-3-hydroxy-tetra-decanoyl-ACP + NADP+  (cytosol)
   Genes: 525379.3.peg.1514 or 525379.3.peg.613

13. 12-methyl-3-hydroxy-tetra-decanoyl-ACP hydro-lyase
   12-methyl-3-hydroxy-tetra-decanoyl-ACP => 12-methyl-trans-tetra-dec-2-enoyl-ACP + H2O  (cytosol)
   Genes: 525379.3.peg.1511

14. 11-methyl-dodecanoyl-ACPmalonyl-[acyl-carrier-protein] C-acyltransferase (decarboxylating)
   11-methyl-dodecanoyl-ACP + H+ + Malonyl-[acyl-carrier protein] => 13-methyl-3-oxo-tetra-decanoyl-ACP + acyl carrier protein + CO2  (cytosol)
   Genes: 525379.3.peg.1513 and 525379.3.peg.1518

15. 13-methyl-3-oxo-tetra-decanoyl-ACPNADP+ oxidoreductase
   13-methyl-3-oxo-tetra-decanoyl-ACP + H+ + NADPH <=> 13-methyl-3-hydroxy-tetra-decanoyl-ACP + NADP+  (cytosol)
   Genes: 525379.3.peg.1514 or 525379.3.peg.613

16. 13-methyl-3-hydroxy-tetra-decanoyl-ACP hydro-lyase
   13-methyl-3-hydroxy-tetra-decanoyl-ACP => 13-methyl-trans-tetra-dec-2-enoyl-ACP + H2O  (cytosol)
   Genes: 525379.3.peg.1511

17. 3-oxoacyl-[acyl-carrier-protein] synthase (n-C12:0), EC 2.3.1.86
   Decanoyl-ACP (n-C10:0ACP) + H+ + Malonyl-[acyl-carrier protein] => 3-Oxododecanoyl-[acyl-carrier protein] + acyl carrier protein + CO2  (cytosol)
   Genes: 525379.3.peg.1513 and 525379.3.peg.1518

18. 3-oxoacyl-[acyl-carrier-protein] reductase (n-C12:0), EC 1.1.1.100, 2.3.1.-, 2.3.1.85
   3-Oxododecanoyl-[acyl-carrier protein] + H+ + NADPH <=> (R)-3-Hydroxydodecanoyl-[acyl-carrier protein] + NADP+  (cytosol)
   Genes: 525379.3.peg.1514 or 525379.3.peg.613

19. 3-hydroxyacyl-[acyl-carrier-protein] dehydratase (n-C12:0), EC 2.3.1.-, 2.3.1.85, 2.3.1.86
   (R)-3-Hydroxydodecanoyl-[acyl-carrier protein] => H2O + trans-Dodec-2-enoyl-[acyl-carrier protein]  (cytosol)
   Genes: 525379.3.peg.1511

20. 12-methyl-tridecanoyl-ACPmalonyl-[acyl-carrier-protein] C-acyltransferase (decarboxylating)
   12-methyl-tridecanoyl-ACP + H+ + Malonyl-[acyl-carrier protein] => 14-methyl-3-oxo-pentadecanoyl-ACP + acyl carrier protein + CO2  (cytosol)
   Genes: 525379.3.peg.1513 and 525379.3.peg.1518

21. 14-methyl-3-oxo-pentadecanoyl-ACPNADP+ oxidoreductase
   14-methyl-3-oxo-pentadecanoyl-ACP + H+ + NADPH <=> 14-methyl-3-hydroxy-pentadecanoyl-ACP + NADP+  (cytosol)
   Genes: 525379.3.peg.1514 or 525379.3.peg.613

22. 14-methyl-3-hydroxy-pentadecanoyl-ACP hydro-lyase
   14-methyl-3-hydroxy-pentadecanoyl-ACP => 14-methyl-trans-pentadec-2-enoyl-ACP + H2O  (cytosol)
   Genes: 525379.3.peg.1511

23. 12-methyl-tetra-decanoyl-ACPmalonyl-[acyl-carrier-protein] C-acyltransferase (decarboxylating)
   12-methyl-tetra-decanoyl-ACP + H+ + Malonyl-[acyl-carrier protein] => 14-methyl-3-oxo-hexa-decanoyl-ACP + acyl carrier protein + CO2  (cytosol)
   Genes: 525379.3.peg.1513 and 525379.3.peg.1518

24. 14-methyl-3-oxo-hexa-decanoyl-ACPNADP+ oxidoreductase
   14-methyl-3-oxo-hexa-decanoyl-ACP + H+ + NADPH <=> 14-methyl-3-hydroxy-hexa-decanoyl-ACP + NADP+  (cytosol)
   Genes: 525379.3.peg.1514 or 525379.3.peg.613

25. 14-methyl-3-hydroxy-hexa-decanoyl-ACP hydro-lyase
   14-methyl-3-hydroxy-hexa-decanoyl-ACP => 14-methyl-trans-hexa-dec-2-enoyl-ACP + H2O  (cytosol)
   Genes: 525379.3.peg.1511

26. 13-methyl-tetra-decanoyl-ACPmalonyl-[acyl-carrier-protein] C-acyltransferase (decarboxylating)
   13-methyl-tetra-decanoyl-ACP + H+ + Malonyl-[acyl-carrier protein] => 15-methyl-3-oxo-hexa-decanoyl-ACP + acyl carrier protein + CO2  (cytosol)
   Genes: 525379.3.peg.1513 and 525379.3.peg.1518

27. 15-methyl-3-oxo-hexa-decanoyl-ACPNADP+ oxidoreductase
   15-methyl-3-oxo-hexa-decanoyl-ACP + H+ + NADPH <=> 15-methyl-3-hydroxy-hexa-decanoyl-ACP + NADP+  (cytosol)
   Genes: 525379.3.peg.1514 or 525379.3.peg.613

28. 15-methyl-3-hydroxy-hexa-decanoyl-ACP hydro-lyase
   15-methyl-3-hydroxy-hexa-decanoyl-ACP => 15-methyl-trans-hexa-dec-2-enoyl-ACP + H2O  (cytosol)
   Genes: 525379.3.peg.1511

29. 3-oxoacyl-[acyl-carrier-protein] synthase (n-C16:0), EC 2.3.1.86
   H+ + Malonyl-[acyl-carrier protein] + Myristoyl-ACP (n-C14:0ACP) => 3-Oxohexadecanoyl-[acyl-carrier protein] + acyl carrier protein + CO2  (cytosol)
   Genes: 525379.3.peg.1513 and 525379.3.peg.1518

30. 3-oxoacyl-[acyl-carrier-protein] reductase (n-C16:0), EC 1.1.1.100, 2.3.1.-, 2.3.1.85
   3-Oxohexadecanoyl-[acyl-carrier protein] + H+ + NADPH <=> R-3-hydroxypalmitoyl-[acyl-carrier protein] + NADP+  (cytosol)
   Genes: 525379.3.peg.1514 or 525379.3.peg.613

31. 3-hydroxyacyl-[acyl-carrier-protein] dehydratase (n-C16:0), EC 2.3.1.-, 2.3.1.85, 2.3.1.86
   R-3-hydroxypalmitoyl-[acyl-carrier protein] => H2O + trans-Hexadec-2-enoyl-[acyl-carrier protein]  (cytosol)
   Genes: 525379.3.peg.1511

32. 3-oxoacyl-[acyl-carrier-protein] synthase (n-C18:0), EC 2.3.1.41
   H+ + Malonyl-[acyl-carrier protein] + Palmitoyl-ACP (n-C16:0ACP) => 3-Oxooctadecanoyl-[acyl-carrier protein] + acyl carrier protein + CO2  (cytosol)
   Genes: 525379.3.peg.1513 and 525379.3.peg.1518

33. 3-oxoacyl-[acyl-carrier-protein] reductase (n-C18:0), EC 1.1.1.100
   3-Oxooctadecanoyl-[acyl-carrier protein] + H+ + NADPH <=> (R)-3-Hydroxyoctadecanoyl-[acyl-carrier protein] + NADP+  (cytosol)
   Genes: 525379.3.peg.1514 or 525379.3.peg.613

34. 3-hydroxyacyl-[acyl-carrier-protein] dehydratase (n-C18:0), EC 2.3.1.-, 4.2.1.-, 4.2.1.61
   (R)-3-Hydroxyoctadecanoyl-[acyl-carrier protein] => H2O + trans-octadec-2-enoyl-[acyl-carrier protein]  (cytosol)
   Genes: 525379.3.peg.1511

35. 2-methylpropionyl-ACPmalonyl-[acyl-carrier-protein] C-acyltransferase (decarboxylating)
   2-methylpropionyl-ACP,isobutyryl-ACP + H+ + Malonyl-[acyl-carrier protein] => 4-methyl-3-oxo-pentanoyl-ACP + acyl carrier protein + CO2  (cytosol)
   Genes: 525379.3.peg.1513 and 525379.3.peg.1518

36. 4-methyl-3-oxo-pentanoyl-ACPNADP+ oxidoreductase
   4-methyl-3-oxo-pentanoyl-ACP + H+ + NADPH <=> 4-methyl-3-hydroxy-pentanoyl-ACP + NADP+  (cytosol)
   Genes: 525379.3.peg.1514 or 525379.3.peg.613

37. 4-methyl-3-hydroxy-pentanoyl-ACP hydro-lyase
   4-methyl-3-hydroxy-pentanoyl-ACP => 4-methyl-trans-pent-2-enoyl-ACP + H2O  (cytosol)
   Genes: 525379.3.peg.1511

38. 3-methylbutanoyl-ACPmalonyl-[acyl-carrier-protein] C-acyltransferase (decarboxylating)
   3-methylbutanoyl-ACP,isovaleryl-ACP + H+ + Malonyl-[acyl-carrier protein] => 5-methyl-3-oxo-hexanoyl-ACP + acyl carrier protein + CO2  (cytosol)
   Genes: 525379.3.peg.1513 and 525379.3.peg.1518

39. 5-methyl-3-oxo-hexanoyl-ACPNADP+ oxidoreductase
   5-methyl-3-oxo-hexanoyl-ACP + H+ + NADPH <=> 5-methyl-3-hydroxy-hexanoyl-ACP + NADP+  (cytosol)
   Genes: 525379.3.peg.1514 or 525379.3.peg.613

40. 5-methyl-3-hydroxy-hexanoyl-ACP hydro-lyase
   5-methyl-3-hydroxy-hexanoyl-ACP => 5-methyl-trans-hex-2-enoyl-ACP + H2O  (cytosol)
   Genes: 525379.3.peg.1511

41. 4-methyl-3-oxo-hexanoyl-ACPmalonyl-[acyl-carrier-protein] C-acyltransferase (decarboxylating)
   2-methylbutanoyl-ACP,2-methylbutyryl-ACP + H+ + Malonyl-[acyl-carrier protein] => 4-methyl-3-oxo-hexanoyl-ACP + acyl carrier protein + CO2  (cytosol)
   Genes: 525379.3.peg.1513 and 525379.3.peg.1518

42. 4-methyl-3-oxo-hexanoyl-ACPNADP+ oxidoreductase
   4-methyl-3-oxo-hexanoyl-ACP + H+ + NADPH <=> 4-methyl-3-hydroxy-hexanoyl-ACP + NADP+  (cytosol)
   Genes: 525379.3.peg.1514 or 525379.3.peg.613

43. 4-methyl-3-hydroxy-hexanoyl-ACP hydro-lyase
   4-methyl-3-hydroxy-hexanoyl-ACP => 4-methyl-trans-hex-2-enoyl-ACP + H2O  (cytosol)
   Genes: 525379.3.peg.1511

44. 4-methyl-pentanoyl-ACPmalonyl-[acyl-carrier-protein] C-acyltransferase (decarboxylating)
   4-methyl-pentanoyl-ACP + H+ + Malonyl-[acyl-carrier protein] => 6-methyl-3-oxo-heptanoyl-ACP + acyl carrier protein + CO2  (cytosol)
   Genes: 525379.3.peg.1513 and 525379.3.peg.1518

45. 6-methyl-3-oxo-heptanoyl-ACPNADP+ oxidoreductase
   6-methyl-3-oxo-heptanoyl-ACP + H+ + NADPH <=> 6-methyl-3-hydroxy-heptanoyl-ACP + NADP+  (cytosol)
   Genes: 525379.3.peg.1514 or 525379.3.peg.613

46. 6-methyl-3-hydroxy-heptanoyl-ACP hydro-lyase
   6-methyl-3-hydroxy-heptanoyl-ACP => 6-methyl-trans-hept-2-enoyl-ACP + H2O  (cytosol)
   Genes: 525379.3.peg.1511

47. 4-methyl-hexanoyl-ACPmalonyl-[acyl-carrier-protein] C-acyltransferase (decarboxylating)
   4-methyl-hexanoyl-ACP + H+ + Malonyl-[acyl-carrier protein] => 6-methyl-3-oxo-octanoyl-ACP + acyl carrier protein + CO2  (cytosol)
   Genes: 525379.3.peg.1513 and 525379.3.peg.1518

48. 6-methyl-3-oxo-octanoyl-ACPNADP+ oxidoreductase
   6-methyl-3-oxo-octanoyl-ACP + H+ + NADPH <=> 6-methyl-3-hydroxy-octanoyl-ACP + NADP+  (cytosol)
   Genes: 525379.3.peg.1514 or 525379.3.peg.613

49. 6-methyl-3-hydroxy-octanoyl-ACP hydro-lyase
   6-methyl-3-hydroxy-octanoyl-ACP => 6-methyl-trans-oct-2-enoyl-ACP + H2O  (cytosol)
   Genes: 525379.3.peg.1511

50. 5-methyl-hexanoyl-ACPmalonyl-[acyl-carrier-protein] C-acyltransferase (decarboxylating)
   5-methyl-hexanoyl-ACP + H+ + Malonyl-[acyl-carrier protein] => 7-methyl-3-oxo-octanoyl-ACP + acyl carrier protein + CO2  (cytosol)
   Genes: 525379.3.peg.1513 and 525379.3.peg.1518

51. 7-methyl-3-oxo-octanoyl-ACPNADP+ oxidoreductase
   7-methyl-3-oxo-octanoyl-ACP + H+ + NADPH <=> 7-methyl-3-hydroxy-octanoyl-ACP + NADP+  (cytosol)
   Genes: 525379.3.peg.1514 or 525379.3.peg.613

52. 7-methyl-3-hydroxy-octanoyl-ACP hydro-lyase
   7-methyl-3-hydroxy-octanoyl-ACP => 7-methyl-trans-oct-2-enoyl-ACP + H2O  (cytosol)
   Genes: 525379.3.peg.1511

53. 3-oxoacyl-[acyl-carrier-protein] synthase (n-C6:0), EC 2.3.1.86
   Butyryl-ACP (n-C4:0ACP) + H+ + Malonyl-[acyl-carrier protein] => 3-Oxohexanoyl-[acyl-carrier protein] + acyl carrier protein + CO2  (cytosol)
   Genes: 525379.3.peg.1513 and 525379.3.peg.1518

54. 3-oxoacyl-[acyl-carrier-protein] reductase (n-C6:0), EC 1.1.1.100, 2.3.1.-, 2.3.1.85
   3-Oxohexanoyl-[acyl-carrier protein] + H+ + NADPH <=> (R)-3-Hydroxyhexanoyl-[acyl-carrier protein] + NADP+  (cytosol)
   Genes: 525379.3.peg.1514 or 525379.3.peg.613

55. 3-hydroxyacyl-[acyl-carrier-protein] dehydratase (n-C6:0), EC 2.3.1.-, 2.3.1.85, 2.3.1.86
   (R)-3-Hydroxyhexanoyl-[acyl-carrier protein] => H2O + trans-Hex-2-enoyl-[acyl-carrier protein]  (cytosol)
   Genes: 525379.3.peg.1511

56. 6-methyl-heptanoyl-ACPmalonyl-[acyl-carrier-protein] C-acyltransferase (decarboxylating)
   6-methyl-heptanoyl-ACP + H+ + Malonyl-[acyl-carrier protein] => 8-methyl-3-oxo-nonanoyl-ACP + acyl carrier protein + CO2  (cytosol)
   Genes: 525379.3.peg.1513 and 525379.3.peg.1518

57. 8-methyl-3-oxo-nonanoyl-ACPNADP+ oxidoreductase
   8-methyl-3-oxo-nonanoyl-ACP + H+ + NADPH <=> 8-methyl-3-hydroxy-nonanoyl-ACP + NADP+  (cytosol)
   Genes: 525379.3.peg.1514 or 525379.3.peg.613

58. 8-methyl-3-hydroxy-nonanoyl-ACP hydro-lyase
   8-methyl-3-hydroxy-nonanoyl-ACP => 8-methyl-trans-non-2-enoyl-ACP + H2O  (cytosol)
   Genes: 525379.3.peg.1511

59. 6-methyl-octanoyl-ACPmalonyl-[acyl-carrier-protein] C-acyltransferase (decarboxylating)
   6-methyl-octanoyl-ACP + H+ + Malonyl-[acyl-carrier protein] => 8-methyl-3-oxo-decanoyl-ACP + acyl carrier protein + CO2  (cytosol)
   Genes: 525379.3.peg.1513 and 525379.3.peg.1518

60. 8-methyl-3-oxo-decanoyl-ACPNADP+ oxidoreductase
   8-methyl-3-oxo-decanoyl-ACP + H+ + NADPH <=> 8-methyl-3-hydroxy-decanoyl-ACP + NADP+  (cytosol)
   Genes: 525379.3.peg.1514 or 525379.3.peg.613

61. 8-methyl-3-hydroxy-decanoyl-ACP hydro-lyase
   8-methyl-3-hydroxy-decanoyl-ACP => 8-methyl-trans-dec-2-enoyl-ACP + H2O  (cytosol)
   Genes: 525379.3.peg.1511

62. 7-methyl-octanoyl-ACPmalonyl-[acyl-carrier-protein] C-acyltransferase (decarboxylating)
   7-methyl-octanoyl-ACP + H+ + Malonyl-[acyl-carrier protein] => 9-methyl-3-oxo-decanoyl-ACP + acyl carrier protein + CO2  (cytosol)
   Genes: 525379.3.peg.1513 and 525379.3.peg.1518

63. 9-methyl-3-oxo-decanoyl-ACPNADP+ oxidoreductase
   9-methyl-3-oxo-decanoyl-ACP + H+ + NADPH <=> 9-methyl-3-hydroxy-decanoyl-ACP + NADP+  (cytosol)
   Genes: 525379.3.peg.1514 or 525379.3.peg.613

64. 9-methyl-3-hydroxy-decanoyl-ACP hydro-lyase
   9-methyl-3-hydroxy-decanoyl-ACP => 9-methyl-trans-dec-2-enoyl-ACP + H2O  (cytosol)
   Genes: 525379.3.peg.1511

65. 3-oxoacyl-[acyl-carrier-protein] synthase (n-C8:0), EC 2.3.1.86
   H+ + Hexanoyl-ACP (n-C6:0ACP) + Malonyl-[acyl-carrier protein] => 3-Oxooctanoyl-[acyl-carrier protein] + acyl carrier protein + CO2  (cytosol)
   Genes: 525379.3.peg.1513 and 525379.3.peg.1518

66. 3-oxoacyl-[acyl-carrier-protein] reductase (n-C8:0), EC 1.1.1.100, 2.3.1.-, 2.3.1.85
   3-Oxooctanoyl-[acyl-carrier protein] + H+ + NADPH <=> (R)-3-Hydroxyoctanoyl-[acyl-carrier protein] + NADP+  (cytosol)
   Genes: 525379.3.peg.1514 or 525379.3.peg.613

67. 3-hydroxyacyl-[acyl-carrier-protein] dehydratase (n-C8:0), EC 2.3.1.-, 2.3.1.85, 2.3.1.86
   (R)-3-Hydroxyoctanoyl-[acyl-carrier protein] => H2O + trans-Oct-2-enoyl-[acyl-carrier protein]  (cytosol)
   Genes: 525379.3.peg.1511

68. 8-methyl-decanoyl-ACPmalonyl-[acyl-carrier-protein] C-acyltransferase (decarboxylating)
   8-methyl-decanoyl-ACP + H+ + Malonyl-[acyl-carrier protein] => 10-methyl-3-oxo-dodecanoyl-ACP + acyl carrier protein + CO2  (cytosol)
   Genes: 525379.3.peg.1513 and 525379.3.peg.1518

69. 10-methyl-3-oxo-dodecanoyl-ACPNADP+ oxidoreductase
   10-methyl-3-oxo-dodecanoyl-ACP + H+ + NADPH <=> 10-methyl-3-hydroxy-dodecanoyl-ACP + NADP+  (cytosol)
   Genes: 525379.3.peg.1514 or 525379.3.peg.613

70. 10-methyl-3-hydroxy-dodecanoyl-ACP hydro-lyase
   10-methyl-3-hydroxy-dodecanoyl-ACP => 10-methyl-trans-dodec-2-enoyl-ACP + H2O  (cytosol)
   Genes: 525379.3.peg.1511

71. 8-methyl-nonanoyl-ACPmalonyl-[acyl-carrier-protein] C-acyltransferase (decarboxylating)
   8-methyl-nonanoyl-ACP + H+ + Malonyl-[acyl-carrier protein] => 10-methyl-3-oxo-undecanoyl-ACP + acyl carrier protein + CO2  (cytosol)
   Genes: 525379.3.peg.1513 and 525379.3.peg.1518

72. 10-methyl-3-oxo-undecanoyl-ACPNADP+ oxidoreductase
   10-methyl-3-oxo-undecanoyl-ACP + H+ + NADPH <=> 10-methyl-3-hydroxy-undecanoyl-ACP + NADP+  (cytosol)
   Genes: 525379.3.peg.1514 or 525379.3.peg.613

73. 10-methyl-3-hydroxy-undecanoyl-ACP hydro-lyase
   10-methyl-3-hydroxy-undecanoyl-ACP => 10-methyl-trans-undec-2-enoyl-ACP + H2O  (cytosol)
   Genes: 525379.3.peg.1511

74. 9-methyl-decanoyl-ACPmalonyl-[acyl-carrier-protein] C-acyltransferase (decarboxylating)
   9-methyl-decanoyl-ACP + H+ + Malonyl-[acyl-carrier protein] => 11-methyl-3-oxo-dodecanoyl-ACP + acyl carrier protein + CO2  (cytosol)
   Genes: 525379.3.peg.1513 and 525379.3.peg.1518

75. 11-methyl-3-oxo-dodecanoyl-ACPNADP+ oxidoreductase
   11-methyl-3-oxo-dodecanoyl-ACP + H+ + NADPH <=> 11-methyl-3-hydroxy-dodecanoyl-ACP + NADP+  (cytosol)
   Genes: 525379.3.peg.1514 or 525379.3.peg.613

76. 11-methyl-3-hydroxy-dodecanoyl-ACP hydro-lyase
   11-methyl-3-hydroxy-dodecanoyl-ACP => 11-methyl-trans-dodec-2-enoyl-ACP + H2O  (cytosol)
   Genes: 525379.3.peg.1511

77. beta-ketoacyl-ACP synthase, EC 2.3.1.-, 2.3.1.179, 2.3.1.180
   Acetyl-ACP + H+ + Malonyl-[acyl-carrier protein] => acyl carrier protein + Acetoacetyl-ACP + CO2  (cytosol)
   Genes: 525379.3.peg.1513 and 525379.3.peg.1518

78. 3-oxoacyl-[acyl-carrier-protein] reductase (n-C4:0), EC 1.1.1.100
   Acetoacetyl-ACP + H+ + NADPH <=> (3R)-3-Hydroxyacyl-[acyl-carrier protein] + NADP+  (cytosol)
   Genes: 525379.3.peg.1514 or 525379.3.peg.613

79. 3-hydroxyacyl-[acyl-carrier-protein] dehydratase (n-C4:0), EC 4.2.1.58
   (3R)-3-Hydroxyacyl-[acyl-carrier protein] => But-2-enoyl-[acyl-carrier protein] + H2O  (cytosol)
   Genes: 525379.3.peg.1511

80. 3-hydroxy-palmetoyl-ACP synthesis
   2 H+ + Malonyl-[acyl-carrier protein] + Myristoyl-ACP (n-C14:0ACP) + NADPH => R-3-hydroxypalmitoyl-[acyl-carrier protein] + acyl carrier protein + CO2 + NADP+  (cytosol)

Subsystem: Fatty acid synthesis